Lactobacillus fermentum strain RI-508 (Tjmoutinho/Lactobacillus): Biosynthesis of unsaturated fatty acids
Organism: Limosilactobacillus fermentum
10 reactions and 1 gene.
The model file names no subsystems; reactions are grouped by the subsystem or pathway that their identifiers have in BiGG, VMH, KEGG or MetaCyc, so a group may be only a fragment of its pathway.

1. rxn11713, EC 3.1.2.2
   H2O + alpha-Linolenoyl-CoA ⇌ CoA + 2 H+ + Linolenate  (cytosol)
   Genes: 1613_._128_._peg_._591

2. rxn11714, EC 3.1.2.2
   H2O + (5Z,8Z,11Z,14Z,17Z)-Icosapentaenoyl-CoA ⇌ CoA + 2 H+ + Eicosapentaenoic acid  (cytosol)
   Genes: 1613_._128_._peg_._591

3. Linoleoyl-CoA hydrolase, EC 3.1.2.-, 3.1.2.2
   H2O + Linoleoyl-CoA ⇌ CoA + 2 H+ + Linoleate  (cytosol)
   Genes: 1613_._128_._peg_._591

4. Oleoyl-CoA hydrolase, EC 3.1.2.-, 3.1.2.2
   H2O + Oleoyl-CoA ⇌ CoA + 2 H+ + Oleate  (cytosol)
   Genes: 1613_._128_._peg_._591

5. rxn11718, EC 3.1.2.2
   H2O + Arachidonyl-CoA ⇌ CoA + 2 H+ + Arachidonate  (cytosol)
   Genes: 1613_._128_._peg_._591

6. Icosanoyl-CoA hydrolase, EC 3.1.2.2
   H2O + Icosanoyl-CoA ⇌ CoA + 2 H+ + Arachidic acid  (cytosol)
   Genes: 1613_._128_._peg_._591

7. rxn11715, EC 3.1.2.2
   H2O + (4Z,7Z,10Z,13Z,16Z,19Z)-Docosahexaenoyl-CoA ⇌ CoA + 2 H+ + Docosahexaenoic acid  (cytosol)
   Genes: 1613_._128_._peg_._591

8. Stearoyl-CoA hydrolase, EC 3.1.2.2
   H2O + strcoa ⇌ CoA + H+ + ocdca  (cytosol)
   Genes: 1613_._128_._peg_._591

9. rxn11717, EC 3.1.2.2
   H2O + 8,11,14-Icosatrienoyl-CoA ⇌ CoA + 2 H+ + 8,11,14-Icosatrienoate  (cytosol)
   Genes: 1613_._128_._peg_._591

10. rxn11716, EC 3.1.2.2
   H2O + gamma-Linolenoyl-CoA ⇌ CoA + 2 H+ + Gamolenic acid  (cytosol)
   Genes: 1613_._128_._peg_._591